487.517 (emmamglass/PATHGENN): Ubiquinone and other terpenoid-quinone biosynthesis
Organism: Neisseria meningitidis
18 reactions and 18 genes.
The model file names no subsystems; reactions are grouped by the subsystem or pathway that their identifiers have in BiGG, VMH, KEGG or MetaCyc, so a group may be only a fragment of its pathway.
The model names genes by KEGG entries, such as nma:NMA2164. These are probably homologs, not this organism's own genes.

1. rxn03394 (rxn03394_c), EC 1.14.13.-
   2-Octaprenylphenol + NADPH + O2 + H+ => 2-Octaprenyl-6-hydroxyphenol + H2O + NADP  (cytosol)
   Genes: nma:NMA2164

2. S-Adenosyl-L-Methionine:3-(All-Trans-Octaprenyl)Benzene-1,2-Diol 2-O-Methyltransferase (rxn03395_c), EC 2.1.1.222
   S-Adenosyl-L-methionine + 2-Octaprenyl-6-hydroxyphenol <=> 2-Octaprenyl-6-methoxyphenol + S-Adenosyl-homocysteine + H+  (cytosol)
   Genes: ccn:H924_05950 or nmx:NMA510612_0442

3. R05614 (rxn32357_c), EC 2.1.1.64
   2-Octaprenyl-3-methyl-5-hydroxy-6-methoxy-1,4-benzoquinone + S-Adenosyl-L-methionine <=> Ubiquinone-8 + S-Adenosyl-homocysteine + 3 H+  (cytosol)
   Genes: ccn:H924_05950 or nmx:NMA510612_0442

4. S-Adenosyl-L-Methionine:3-Polyprenylcatechol 1-O-Methyltransferase; (rxn33220_c), EC 2.1.1.-, 2.1.1.222
   S-Adenosyl-L-methionine + 3-Polyprenylcatechol <=> 2-Polyprenyl-6-methoxyphenol + S-Adenosyl-homocysteine + H+  (cytosol)
   Genes: ccn:H924_05950 or nmx:NMA510612_0442

5. R08781 (rxn15785_c), EC 2.1.1.114, 2.1.1.64
   2-Polyprenyl-3-methyl-5-hydroxy-6-methoxy-1,4-benzoquinone + S-Adenosyl-L-methionine <=> S-Adenosyl-homocysteine + Q  (cytosol)
   Genes: ccn:H924_05950 or nmx:NMA510612_0442

6. R08774 (rxn15783_c), EC 2.1.1.201
   2-Polyprenyl-6-methoxy-1,4-benzoquinone + S-Adenosyl-L-methionine <=> 2-Polyprenyl-3-methyl-6-methoxy-1,4-benzoquinone + S-Adenosyl-homocysteine + H+  (cytosol)
   Genes: nma:NMA0956

7. S-Adenosyl-L-Methione:Demethylmenaquinone Methyltransferase (rxn06831_c), EC 2.1.1.163
   2dmmq7 + S-Adenosyl-L-methionine <=> S-Adenosyl-homocysteine + H+ + mql7  (cytosol)
   Genes: nma:NMA0956

8. S-adenosyl-L-methione:demethylmenaquinol methyltransferase (rxn16584_c), EC 2.1.1.163
   Demethylmenaquinol + S-Adenosyl-L-methionine <=> S-Adenosyl-homocysteine + H+ + Menaquinol  (cytosol)
   Genes: nma:NMA0956

9. Nadh:Menaquinone Oxidoreductase (rxn11156_c), EC 1.6.5.2
   mql7 + NADH + H+ <=> Menaquinol + NAD  (cytosol)
   Genes: nfl:COO91_09406 or esj:SJ05684_b55300 or meth:MBMB1_1731 or dat:HRM2_16600 or nsi:A6J88_01510

10. 2-polyprenylphenol,NADPH:oxygen oxidoreductase (6-hydroxylating) (rxn32466_c)
   2-Polyprenylphenol + NADPH + O2 + H+ <=> 3-Polyprenylcatechol + H2O + NADP  (cytosol)
   Genes: nma:NMA2164

11. Menf (rxn19940_c), EC 5.4.4.2, 5.4.99.6
   Chorismate <=> Isochorismate  (cytosol)
   Genes: obt:OPIT5_19020

12. Tyrosine Transaminase (rxn37937_c), EC 2.6.1.1, 2.6.1.5, 2.6.1.57
   L-Tyrosine + 2-Oxoglutarate <=> p-hydroxyphenylpyruvate + L-Glutamate  (cytosol)
   Genes: pmut:DPM13_18890 or nmw:NMAA_0383 or nma:NMA1937 or nmw:NMAA_1263

13. 4-hydroxy-3-polyprenylbenzoate carboxy-lyase (rxn33766_c), EC 4.1.1.-
   CO2 + 2-Polyprenylphenol <=> H+ + 4-Hydroxy-3-polyprenylbenzoate  (cytosol)
   Genes: nmx:NMA510612_0557 or nmw:NMAA_1411

14. Polyisopentenylpyrolinate:4-hydroxybenzoate nonaprenyltransferase (rxn11643_c), EC 2.5.1.-, 2.5.1.39
   Polyprenyl diphosphate + 4-Hydroxybenzoate <=> 4-Hydroxy-3-polyprenylbenzoate + PPi + H+  (cytosol)
   Genes: nmx:NMA510612_1055

15. chorismate pyruvate-lyase (4-hydroxybenzoate-forming) (rxn00966_c), EC 4.1.3.40
   Chorismate => Pyruvate + 4-Hydroxybenzoate  (cytosol)
   Genes: nma:NMA0944

16. All-Trans-Octaprenyl-Diphosphate:4-Hydroxybenzoate 3-Octaprenyltransferase (rxn03893_c), EC 2.5.1.-, 2.5.1.39
   4-Hydroxybenzoate + Farnesylfarnesylgeraniol => 3-Octaprenyl-4-hydroxybenzoate + PPi + H+  (cytosol)
   Genes: nmx:NMA510612_1055

17. rxn03397_c, EC 2.1.1.201
   2-Octaprenyl-6-methoxy-1,4-benzoquinone + S-Adenosyl-L-methionine => 2-Octaprenyl-3-methyl-6-methoxy-1,4-benzoquinone + S-Adenosyl-homocysteine + H+  (cytosol)
   Genes: nma:NMA0956

18. rxn04674 (rxn04674_c), EC 2.1.1.163
   Demethylphylloquinone + S-Adenosyl-L-methionine => Vitamin K1 + S-Adenosyl-homocysteine + H+  (cytosol)
   Genes: nma:NMA0956

Genes: nfl:COO91_09406, esj:SJ05684_b55300, meth:MBMB1_1731, dat:HRM2_16600, nsi:A6J88_01510, nma:NMA2164, obt:OPIT5_19020, pmut:DPM13_18890, nmw:NMAA_0383, nma:NMA1937, nmw:NMAA_1263, nmx:NMA510612_1055, ccn:H924_05950, nmx:NMA510612_0442, nmx:NMA510612_0557, nmw:NMAA_1411, nma:NMA0944, nma:NMA0956